Results_151012_glucose_0.25_iMM904_NADcorrected_1127_FTHFLm_YPD (tlawrence3/Tasmanian-Devil), a genome-scale metabolic model of Saccharomyces cerevisiae S288C: subsystems with one or two reactions
The model file names no subsystems; reactions are grouped by the subsystem or pathway that their identifiers have in BiGG, VMH, KEGG or MetaCyc, so a group may be only a fragment of its pathway.

Starch and sucrose metabolism
1. Endo 1 3 beta glucan glucohydrase
   1 3 beta D Glucan + H2O -> D_Glucose  (cytosol)
   Genes: BGL2

Propanoate metabolism
1. 2 HydroxybutyrateNAD oxidoreductase, EC 1.1.1.27
   2_Hydroxybutyrate + Nicotinamide adenine dinucleotide <-> 2_Oxobutanoate + H + Nicotinamide adenine dinucleotide reduced  (cytosol)

Transport of unknown mechanism
1. 4 Aminobenzoate mitochondrial transport via diffusion
   4_Aminobenzoate [cytosol] <-> 4_Aminobenzoate [extracellular space]

Lysine metabolism
1. 2 aminoadipate transaminase, EC 2.6.1.39
   2_Oxoadipate + L_Glutamate <-> L 2 Aminoadipate + 2_Oxoglutarate  (cytosol)

Tryptophan metabolism
1. Acetyl CoA C acetyltransferase  mitochondrial, EC 2.3.1.9
   2 Acetyl_CoA -> Acetoacetyl_CoA + Coenzyme_A  (mitochondrion)
   Genes: ERG10
2. Tryptophan transaminase, EC 2.6.1.27
   2_Oxoglutarate + L_Tryptophan <-> L_Glutamate + Indolepyruvate  (cytosol)
   Genes: ARO8 or ARO9

Aminosugars metabolism
1. N acetylglucosamine 6 phosphate synthase, EC 2.3.1.4
   Acetyl_CoA + D Glucosamine 6 phosphate <-> N Acetyl D glucosamine 6 phosphate + Coenzyme_A + H  (cytosol)
   Genes: GNA1
2. Phosphoacetylglucosamine mutase, EC 5.4.2.3
   N Acetyl D glucosamine 6 phosphate <-> N Acetyl D glucosamine 1 phosphate  (cytosol)
   Genes: PCM1

Pantothenate and CoA biosynthesis
1. Acyl carrier protein synthase  mitochondrial, EC 3, 3.6.1.-
   Coenzyme_A + H2O -> 2 H + Pantetheine 4 phosphate + Adenosine 3 5 bisphosphate  (mitochondrion)
   Genes: PPT2

Purine metabolism
1. Adenylate kinase  mitochondrial, EC 2.7.4.3
   AMP + ATP <-> 2 ADP  (mitochondrion)
   Genes: ADK2
2. Ribosylpyrimidine nucleosidase, EC 3.2.2.1, 3.2.2.8
   Guanosine + H2O -> Guanine + D_Ribose  (cytosol)
   Genes: URH1

Urea cycle/amino group metabolism
1. N acetyl g glutamyl phosphate reductase  irreversible  mitochondrial, EC 1.2.1.38
   N Acetyl L glutamyl 5 phosphate + H + Nicotinamide adenine dinucleotide phosphate reduced -> N Acetyl L glutamate 5 semialdehyde + Nicotinamide adenine dinucleotide phosphate + Phosphate  (mitochondrion)
   Genes: ARG56
2. Arginase, EC 3.5.3.1
   L_Arginine + H2O -> Ornithine + Urea  (cytosol)
   Genes: CAR1

IMP Biosynthesis
1. Phosphoribosylaminoimidazole carboxylase, EC 4.1.1.21
   5 amino 1 5 phospho D ribosyl imidazole + CO2 <-> 5 amino 1 5 phospho D ribosyl imidazole 4 carboxylate + H  (cytosol)
   Genes: ADE2

Glycine, serine and threonine metabolism
1. Glycine hydroxymethyltransferase  reversible  mitochondrial, EC 2.1.2.1
   L_Serine + 5 6 7 8 Tetrahydrofolate <-> Glycine + H2O + 5 10 Methylenetetrahydrofolate  (mitochondrion)
   Genes: SHM1
2. 5 aminolevulinate synthase, EC 2.3.1.37
   Glycine + H + Succinyl_CoA -> 5 Amino 4 oxopentanoate + CO2 + Coenzyme_A  (mitochondrion)
   Genes: HEM1

Nitrogen metabolism
1. Urea carboxylase, EC 6.3.4.6
   ATP + Bicarbonate + Urea <-> ADP + Allophanate + H + Phosphate  (cytosol)
   Genes: DUR12
2. Allophanate hydrolase, EC 3.5.1.54
   Allophanate + H2O + 3 H -> 2 CO2 + 2 Ammonium  (cytosol)
   Genes: DUR12

Glycine, serine, alanine, and threonine metabolism
1. R_ASPKi
   L_Aspartate + ATP -> 4 Phospho L aspartate + ADP  (cytosol)
   Genes: HOM3
2. R_THRAi
   L_Threonine -> Acetaldehyde + Glycine  (cytosol)
   Genes: GLY1

Biomass and maintenance functions
1. ATP maintenance requirement, EC 3.6.1.15, 3.6.1.3, 3.6.1.5
   ATP + H2O -> ADP + H + Phosphate  (cytosol)

Steroid biosynthesis
1. C s24 sterol reductase  endoplamic reticular, EC 1.3.1.71
   Ergosta 5 7 22 24 28 tetraen 3beta ol + H + Nicotinamide adenine dinucleotide phosphate reduced -> Ergosterol + Nicotinamide adenine dinucleotide phosphate  (endoplasmic reticulum)
   Genes: ERG4

ROS Detoxification
1. Catalase, EC 1.11.1.21, 1.11.1.6
   2 Hydrogen_peroxide -> 2 H2O + O2  (cytosol)
   Genes: CTT1

Nucleotide Metabolism
1. CTP synthase  NH3, EC 6.3.4.2
   ATP + Ammonium + UTP -> ADP + CTP + 2 H + Phosphate  (cytosol)
   Genes: URA7 or URA8

Pyrimidine metabolism
1. DCMP deaminase, EC 3.5.4.12
   dCMP + H2O + H <-> dUMP + Ammonium  (cytosol)
   Genes: DCD1

Fatty acid biosynthesis
1. Oleoyl CoA desaturase  n C181CoA   n C182CoA
   H + Nicotinamide adenine dinucleotide phosphate reduced + O2 + Octadecenoyl CoA n C181CoA -> 2 H2O + Nicotinamide adenine dinucleotide phosphate + Octadecynoyl CoA n C182CoA  (cytosol)

Glycoprotein Metabolism
1. Dolichyl phosphate D mannosyltransferase
   Dolichol_phosphate [cytosol] + GDP D mannose [cytosol] -> Dolichyl phosphate D mannose [endoplasmic reticulum] + GDP [cytosol]
   Genes: DPM1
2. Dolichyl phosphate mannose  protein mannosyltransferase  endoplasmic reticular
   Dolichyl phosphate D mannose -> Dolichol_phosphate + H + Mannan  (endoplasmic reticulum)
   Genes: (PMT1 and PMT2) or PMT3 or PMT4 or PMT5 or PMT6

Methane metabolism
1. Formate dehydrogenase, EC 1.2.1.2
   Formate + Nicotinamide adenine dinucleotide -> CO2 + Nicotinamide adenine dinucleotide reduced  (cytosol)
   Genes: FDH1 or FDH2 or YPL276W

Galactose metabolism
1. R_GALU
   D Glucose 1 phosphate + H + UTP <-> Diphosphate + UDPglucose  (cytosol)
   Genes: UGP1 or YHL012W

Purine synthesis
1. R_GARFTi
   10_Formyltetrahydrofolate + N1 5 Phospho D ribosyl glycinamide -> N2 Formyl N1 5 phospho D ribosyl glycinamide + H + 5 6 7 8 Tetrahydrofolate  (cytosol)
   Genes: ADE8
2. R_PRASCS
   5 amino 1 5 phospho D ribosyl imidazole 4 carboxylate + L_Aspartate + ATP <-> S 2 5 Amino 1 5 phospho D ribosyl imidazole 4 carboxamidosuccinate + ADP + H + Phosphate  (cytosol)
   Genes: ADE1

Cell Envelope Biosynthesis
1. Glutamine-fructose-6-phosphate transaminase, EC 2.6.1.16
   D Fructose 6 phosphate + L_Glutamine -> D Glucosamine 6 phosphate + L_Glutamate  (cytosol)
   Genes: YMR085W or GFA1 or YMR084W
2. Myo-inositol 1-phosphatase, EC 3.1.3.25
   H2O + 1D myo Inositol 1 phosphate -> myo_Inositol + Phosphate  (cytosol)
   Genes: INM1

Terpenoid backbone biosynthesis
1. Geranylgeranyltranstransferase, EC 2.5.1.81
   Geranylgeranyl_diphosphate + Isopentenyl_diphosphate -> all trans Pentaprenyl diphosphate + Diphosphate  (cytosol)

Butanoate metabolism
1. HCO3 equilibration reaction, EC 4.2.1.1
   CO2 + H2O <-> H + Bicarbonate  (cytosol)

--
1. HCO3 equilibrium reaction  nuclear, EC 4.2.1.1
   CO2 + H2O <-> H + Bicarbonate  (nucleus)

NAD Biosynthesis
1. NAD kinase  mitochondrial, EC 2.7.1.23
   ATP + Nicotinamide adenine dinucleotide -> ADP + H + Nicotinamide adenine dinucleotide phosphate  (mitochondrion)
   Genes: YEF1 or UTR1 or POS5
2. NADP phosphatase, EC 3.1.3.-, 3.1.3.1, 3.1.3.2
   H2O + Nicotinamide adenine dinucleotide phosphate -> Nicotinamide adenine dinucleotide + Phosphate  (mitochondrion)

Nicotinate and nicotinamide metabolism
1. NAPRTase (rev), EC 2.4.2.11
   H + Nicotinate + 5 Phospho alpha D ribose 1 diphosphate -> Nicotinate D ribonucleotide + Diphosphate  (cytosol)
   Genes: NPT1

TCA cycle
1. Pyruvate carboxylase, EC 6.4.1.1
   ATP + Bicarbonate + Pyruvate -> ADP + H + Oxaloacetate + Phosphate  (cytosol)
   Genes: PYC1 or PYC2

Anaplerotic Reactions
1. Inorganic diphosphatase, EC 3.6.1.1
   H2O + Diphosphate -> H + 2 Phosphate  (cytosol)
   Genes: IPP1

Aromatic Compounds Degradation, Phenylacetyl CoA Catabolom
1. Phenylpyruvate decarboxylase, EC 4.1.1.-, 4.1.1.43
   H + Phenylpyruvate -> CO2 + Phenylacetaldehyde  (cytosol)
   Genes: PDC1 or PDC5 or PDC6 or ARO10

Methionine and cysteine metabolism
1. R_SERATi
   Acetyl_CoA + L_Serine -> O Acetyl L serine + Coenzyme_A  (cytosol)

Cofactor and Prosthetic Group Metabolism
1. Hydrogen peroxide reductase (thioredoxin), EC 1.11.1.15, 1.11.1.16
   Hydrogen_peroxide + Reduced_thioredoxin -> 2 H2O + Oxidized_thioredoxin  (cytosol)
   Genes: (TRX1 and TSA2) or (TRX2 and TSA2)

Tyrosine metabolism
1. Tyrosine transaminase  irreversible  mitochondrial, EC 2.6.1.1, 2.6.1.5, 2.6.1.57
   3 4 Hydroxyphenyl pyruvate + L_Glutamate -> 2_Oxoglutarate + L_Tyrosine  (mitochondrion)
   Genes: AAT1